One subsystem of AGORA2 Escherichia coli KTE228, a genome-scale metabolic model of Escherichia coli KTE228, version 2.01: 13 reactions and 20 genes.

- L-alanine <-> D-alanine in the cytosol. Alanine Racemase (EC 5.1.1.1), encoded by 1181774.3.242.peg or 1181774.3.3336.peg.
- 2 D-alanine + ATP -> ADP + D-Alanyl-D-alanine + H+ + phosphate in the cytosol. D-alanine--D-alanine ligase (EC 6.3.2.4), no gene assigned.
- D-alanine + FAD + H2O -> FADH2 + Ammonium + Pyruvate in the cytosol. D-Amino acid dehydrogenase (EC 1.4.99.1), encoded by A17U_RS22690 or WP_001266908.1.
- N-acetyl-L-aspartate(2-) + H2O -> Acetate + L-aspartate in the cytosol. N-Acetyl-L-Aspartate Amidohydrolase (EC 3.5.1.15), encoded by A17U_RS19925.
- L-aspartate + ATP + L-citrulline -> AMP + N(omega)-(L-Arginino)succinate + H+ + Diphosphate in the cytosol. Argininosuccinate Synthase (EC 6.3.4.5), encoded by 1181774.3.2420_23.peg.
- N(omega)-(L-Arginino)succinate <-> L-arginine + Fumarate in the cytosol. Argininosuccinate Lyase (EC 4.3.2.1), encoded by 1181774.3.3244_26.peg or 1181774.3.4947_25.peg.
- L-aspartate + ATP + L-glutamine + H2O -> AMP + L-asparagine + L-glutamate + H+ + Diphosphate in the cytosol. Asparagine Synthase (Glutamine-Hydrolysing) (EC 6.3.5.4), encoded by 1181774.3.4485_11.peg.
- L-aspartate + ATP + Ammonium <-> ADP + L-asparagine + H+ + phosphate in the cytosol. L Aspartate ammonia ligase ADP forming, encoded by A17U_RS13250.
- L-asparagine + H2O -> L-aspartate + Ammonium in the cytosol. L-Asparagine Amidohydrolase / Cyanoamino Acid Metabolism / Nitrogen Metabolism Ec:3.5.1.1 Ec:3.5.1.38, encoded by 1181774.3.2133_15.peg or 1181774.3.808_16.peg.
- L-aspartate + ATP + Ammonium -> AMP + L-asparagine + H+ + Diphosphate in the cytosol. asparagine synthetase (EC 6.3.1.1), encoded by 1181774.3.3033.peg.
- L-aspartate -> Fumarate + Ammonium in the cytosol. L-aspartase (EC 4.3.1.1), encoded by WP_000069437.1 or A17U_RS07495.
- 2-Oxoglutarate + L-aspartate <-> L-glutamate + Oxaloacetate in the cytosol. Aspartate Transaminase (EC 2.6.1.1), encoded by 1181774.3.1767.peg or 1181774.3.442.peg or 1181774.3.4749.peg.
- threo-3-Hydroxy-L-aspartate <-> Ammonium + Oxaloacetate in the cytosol. threo-3-hydroxy-L-aspartate ammonia-lyase, encoded by WP_000695027.1 or A17U_RS02310.

Genes: 1181774.3.242.peg, 1181774.3.3336.peg, 1181774.3.3244_26.peg, 1181774.3.4947_25.peg, 1181774.3.2420_23.peg, 1181774.3.4485_11.peg, 1181774.3.3033.peg, A17U_RS13250, WP_000069437.1, A17U_RS07495, 1181774.3.1767.peg, 1181774.3.442.peg, 1181774.3.4749.peg, A17U_RS22690, WP_001266908.1, A17U_RS19925, WP_000695027.1, A17U_RS02310, 1181774.3.2133_15.peg, 1181774.3.808_16.peg

Subsystem: Alanine and aspartate metabolism